Streptomycin biosynthesis in Lactiplantibacillus plantarum
Subsystem of Lactobacillus plantarum strain GB-LP1 (Tjmoutinho/Lactobacillus), a genome-scale metabolic model of Lactiplantibacillus plantarum. It holds 3 reactions and 4 genes.
The model file names no subsystems; reactions are grouped by the subsystem or pathway that their identifiers have in BiGG, VMH, KEGG or MetaCyc, so a group may be only a fragment of its pathway.

1. 1D-myo-Inositol 3-phosphate phosphohydrolase, EC 3.1.3.25
   H2O + Inositol 3-phosphate -> Phosphate + L-Inositol  (cytosol)
   Genes: 1590_._551_._peg_._1787

2. ATP:streptomycin 6-phosphotransferase, EC 2.7.1.72
   ATP + Streptomycin <-> ADP + Streptomycin 6-phosphate  (cytosol)
   Genes: 1590_._551_._peg_._1048 or 1590_._551_._peg_._826

3. ATP:D-glucose 6-phosphotransferase, EC 2.7.1.1, 2.7.1.2
   ATP + D-Glucose <-> ADP + H+ + D-glucose-6-phosphate  (cytosol)
   Genes: 1590_._551_._peg_._1258

Genes: 1590_._551_._peg_._1787, 1590_._551_._peg_._1048, 1590_._551_._peg_._826, 1590_._551_._peg_._1258